model_modified (SysBioChalmers/EnzymeConstrained_humanModels): Blood group biosynthesis
Organism: Homo sapiens
52 reactions and 18 genes.

reaction | equation | compartment | EC | gene rule | PMID
HMR_8275 | LacCer pool + UDP-N-acetylglucosamine → H+ + lc3Cer + UDP | Golgi apparatus | 2.4.1.206 | B3GNT5 | -
HMR_8276 | lc3Cer + UDP-galactose → H+ + lc4Cer + UDP | Golgi apparatus | 2.4.1.- | B3GALT5 | -
HMR_8262 | GDP-L-fucose + lc4Cer → GDP + H+ + type I H glycolipid | Golgi apparatus | 2.4.1.69 | FUT1 or FUT2 | -
HMR_8263 | type I H glycolipid + UDP-N-acetyl-D-galactosamine → H+ + type I A glycolipid + UDP | Golgi apparatus | - | ABO or ENSG00000281879 | -
HMR_8264 | GDP-L-fucose + type I A glycolipid → fucacgalfucgalacglcgalgluside heparan sulfate + GDP + H+ | Golgi apparatus | 2.4.1.65 | FUT5 or FUT6 or FUT3 | -
HMR_8267 | type I H glycolipid + UDP-galactose → H+ + type I B glycolipid + UDP | Golgi apparatus | 2.4.1.40 | ABO or ENSG00000281879 | -
HMR_8268 | GDP-L-fucose + type I B glycolipid → fucgalfucgalacglcgalgluside heparan sulfate + GDP + H+ | Golgi apparatus | 2.4.1.65 | FUT5 or FUT6 or FUT3 | -
3-Galactosyl-N-Acetylglucosaminide 4-Alpha-L-Fucosyltransferase | GDP-L-fucose + type I H glycolipid → GDP + glycolipid | Golgi apparatus | 2.4.1.65 | FUT5 or FUT6 or FUT3 | -
Fucosyltransferase 3 (Galactoside 3 (4)-L-Fucosyltransferase, Lewis Blood Group Included) 1 | GDP-L-fucose + type I H glycolipid → GDP + H+ + Leb Glycolipid | Golgi apparatus | 2.4.1.65 | FUT3 | 12424536, 12493760, 1977660
HMR_8274 | GDP-L-fucose + lc4Cer → GDP + glycolipid + H+ | Golgi apparatus | 2.4.1.65 | FUT5 or FUT6 or FUT3 | -
HMR_8318 | CMP-N-acetylneuraminate + lc4Cer → acngalacglcgalgluside heparan sulfate + CMP | Golgi apparatus | 2.4.99.6 | ST3GAL4 or ST3GAL3 | -
HMR_8319 | acngalacglcgalgluside heparan sulfate + GDP-L-fucose → GDP + IV3Neu5Ac,III4Fuc-Lc4Cer | Golgi apparatus | - | FUT3 | -
Fucosyltransferase 3 (Galactoside 3 (4)-L-Fucosyltransferase, Lewis Blood Group Included) 1 | acngalacglcgalgluside heparan sulfate + GDP-L-fucose → GDP + H+ + IV3Neu5Ac,III4Fuc-Lc4Cer | Golgi apparatus | 2.4.1.65 | FUT3 | 12424536, 12493760, 1977660
HMR_8277 | lc3Cer + UDP-galactose → H+ + lactoneotetraosylceramide + UDP | Golgi apparatus | 2.4.1.- | B3GNT3 | -
HMR_8278 | lactoneotetraosylceramide + UDP-N-acetylglucosamine → H+ + nLc5Cer + UDP | Golgi apparatus | 2.4.1.- | B3GNT2 | -
HMR_8279 | nLc5Cer [Golgi apparatus] + UDP-galactose [Golgi apparatus] → nLc6Cer [cytosol] + UDP [Golgi apparatus] | several | 2.4.1.- | B3GNT3 | -
UDP-GlcNac:Betagal Beta-1, 3-N-Acetylglucosaminyltransferase 3, Golgi Apparatus | nLc5Cer + UDP-galactose → H+ + nLc6Cer + UDP | Golgi apparatus | - | B3GNT3 | 10072769
HMR_8291 | GDP-L-fucose + nLc6Cer → GDP + H+ + VI2Fuc-nLc6 | Golgi apparatus | 2.4.1.69 | FUT1 or FUT2 | -
HMR_8292 | UDP-N-acetyl-D-galactosamine + VI2Fuc-nLc6 → acgalfucgalacglcgal14acglcgalgluside heparan sulfate + UDP | Golgi apparatus | 2.4.1.40 | ABO or ENSG00000281879 | -
HMR_8293 | acgalfucgalacglcgal14acglcgalgluside heparan sulfate + UDP-galactose → galacgalfucgalacglcgal14acglcgalgluside heparan sulfate + UDP | Golgi apparatus | 2.4.1.- | B3GNT3 | -
HMR_8294 | galacgalfucgalacglcgal14acglcgalgluside heparan sulfate + GDP-L-fucose → fucgalacgalfucgalacglcgal14acglcgalgluside heparan sulfate + GDP | Golgi apparatus | 2.4.1.69 | FUT1 or FUT2 | -
HMR_8295 | fucgalacgalfucgalacglcgal14acglcgalgluside heparan sulfate + UDP-N-acetyl-D-galactosamine → type IIIAb + UDP | Golgi apparatus | 2.4.1.40 | ABO or ENSG00000281879 | -
HMR_8298 | UDP-galactose + VI2Fuc-nLc6 → galfucgalacglcgal14acglcgalgluside heparan sulfate + H+ + UDP | Golgi apparatus | 2.4.1.40 | ABO or ENSG00000281879 | -
HMR_8330 | GDP-L-fucose + VI2Fuc-nLc6 → fucfucgalacglcgal14acglcgalgluside heparan sulfate + GDP | Golgi apparatus | 2.4.1.- | FUT9 | -
HMR_8331 | fucfucgalacglcgal14acglcgalgluside heparan sulfate + GDP-L-fucose → fucfucfucgalacglcgal14acglcgalgluside heparan sulfate + GDP | Golgi apparatus | 2.4.1.- | FUT9 | -
HMR_8301 | 2 GDP-L-fucose + nLc6Cer → fucfucgalacglcgalacglcgal14acglcgalgluside heparan sulfate + 2 GDP | Golgi apparatus | 2.4.1.69 | FUT1 or FUT2 | -
HMR_8302 | fucfucgalacglcgalacglcgal14acglcgalgluside heparan sulfate + 2 UDP-galactose → galgalfucfucgalacglcgalacglcgal14acglcgalgluside heparan sulfate + 2 H+ + 2 UDP | Golgi apparatus | 2.4.1.40 | ABO or ENSG00000281879 | -
HMR_8305 | nLc6Cer + UDP-N-acetylglucosamine → H+ + nLc7Cer + UDP | Golgi apparatus | - | B3GNT2 | -
HMR_8306 | nLc7Cer + UDP-galactose → H+ + nLc8Cer + UDP | Golgi apparatus | 2.4.1.- | B3GNT3 | -
HMR_8307 | GDP-L-fucose + nLc8Cer → fucgalacglc13galacglcgal14acglcgalgluside heparan sulfate + GDP | Golgi apparatus | 2.4.1.- | FUT9 | -
HMR_8308 | fucgalacglc13galacglcgal14acglcgalgluside heparan sulfate + GDP-L-fucose → fucfucgalacglc13galacglcgal14acglcgalgluside heparan sulfate + GDP | Golgi apparatus | 2.4.1.- | FUT9 | -
HMR_8309 | fucfucgalacglc13galacglcgal14acglcgalgluside heparan sulfate + GDP-L-fucose → fucfucfucgalacglc13galacglcgal14acglcgalgluside heparan sulfate + GDP + H+ | Golgi apparatus | 2.4.1.- | FUT9 | -
HMR_8316 | nLc6Cer + UDP-N-acetylglucosamine → G00077 + H+ + UDP | Golgi apparatus | 2.4.1.150 | GCNT2 or ENSG00000285222 | -
HMR_8317 | G00077 [Golgi apparatus] + UDP-galactose [Golgi apparatus] → iso-nLc8Cer [cytosol] + UDP [Golgi apparatus] | several | 2.4.1.- | B3GNT3 | -
UDP-GlcNac:Betagal Beta-1, 3-N-Acetylglucosaminyltransferase 3, Golgi Apparatus | G00077 + UDP-galactose → H+ + UDP + I-Antigen | Golgi apparatus | - | B3GNT3 | 10072769
Galactoside 2-Alpha-L-Fucosyltransferase 1 | 2 GDP-L-fucose + I-Antigen → fucfucgalacglcgalacglcgal14acglcgalgluside heparan sulfate + 2 GDP + 2 H+ | Golgi apparatus | 2.4.1.69 | FUT1 | 2118655
HMR_8332 | GDP-L-fucose + nLc6Cer → GDP + H+ + V3Fuc-nLc6Cer | Golgi apparatus | 2.4.1.- | FUT9 | -
HMR_8333 | GDP-L-fucose + V3Fuc-nLc6Cer → fucfuc132galacglcgal14acglcgalgluside heparan sulfate + GDP + H+ | Golgi apparatus | 2.4.1.- | FUT9 | -
HMR_8334 | GDP-L-fucose + nLc6Cer → GDP + H+ + III3Fuc-nLc6Cer | Golgi apparatus | 2.4.1.- | FUT9 | -
HMR_8337 | CMP-N-acetylneuraminate + nLc6Cer → CMP + H+ + VI3NeuAc-nLc6Cer | Golgi apparatus | 2.4.99.10 | ST3GAL6 | -
HMR_8280 | GDP-L-fucose + lactoneotetraosylceramide → GDP + H+ + type II H glycolipid | Golgi apparatus | 2.4.1.69 | FUT1 or FUT2 | -
HMR_8281 | type II H glycolipid + UDP-galactose → galfuc12gal14acglcgalgluside heparan sulfate + H+ + UDP | Golgi apparatus | 2.4.1.40 | ABO or ENSG00000281879 | -
HMR_8284 | type II H glycolipid + UDP-N-acetyl-D-galactosamine → acgalfuc12gal14acglcgalgluside heparan sulfate + H+ + UDP | Golgi apparatus | 2.4.1.40 | ABO or ENSG00000281879 | -
HMR_8285 | acgalfuc12gal14acglcgalgluside heparan sulfate + UDP-galactose → galacgalfuc12gal14acglcgalgluside heparan sulfate + UDP | Golgi apparatus | 2.4.1.- | B3GNT3 | -
HMR_8286 | galacgalfuc12gal14acglcgalgluside heparan sulfate + GDP-L-fucose → GDP + type III H glycolipid | Golgi apparatus | 2.4.1.69 | FUT1 or FUT2 | -
HMR_8288 | type III H glycolipid + UDP-N-acetyl-D-galactosamine → H+ + type III A glycolipid + UDP | Golgi apparatus | 2.4.1.40 | ABO or ENSG00000281879 | -
HMR 8287 | GDP-L-fucose + type II H glycolipid → GDP + glycolipid | Golgi apparatus | 2.4.1.- | FUT9 | -
Alpha- (1, 3)-Fucosyltransferase | GDP-L-fucose + type II H glycolipid → GDP + H+ + Ley Glycolipid | Golgi apparatus | 2.4.1.152 | FUT9 | 10386598
HMR_8322 | GDP-L-fucose + lactoneotetraosylceramide → GDP + H+ + lacto-N-fucopentaosyl-III-ceramide | Golgi apparatus | 2.4.1.- | FUT9 | -
HMR_8325 | CMP-N-acetylneuraminate + lactoneotetraosylceramide → CMP + H+ + sialyl-3-paragloboside | Golgi apparatus | 2.4.99.10 | ST3GAL6 | -
HMR_8326 | GDP-L-fucose + sialyl-3-paragloboside → GDP + H+ + IV3NeuAc,III3Fuc-nLc4Cer | Golgi apparatus | 2.4.1.- | FUT9 | -
HMR_8327 | CMP-N-acetylneuraminate + sialyl-3-paragloboside → 3,8-LD1 + CMP + H+ | Golgi apparatus | 2.4.99.- | ST8SIA5 | -